Gut microbiome atlas model msp_0499: Nitrotoluene degradation
Organism: [Clostridium] sp. CAG:590 (metagenomic species pangenome msp_0499)
3 reactions.
The model file names no subsystems; reactions are grouped by the subsystem or pathway that their identifiers have in BiGG, VMH, KEGG or MetaCyc, so a group may be only a fragment of its pathway.

reaction | equation | compartment | EC | gene rule | PMID
rxn07804 | 2 NADPH + 2 H+ + Trinitrotoluene → H2O + 2 NADP + 4-Hydroxylamino-2,6-dinitrotoluene | cytosol | 1.-.-.- | - | -
rxn07807 | 2 NADH + 2 H+ + Trinitrotoluene → H2O + 2 NAD + 4-Hydroxylamino-2,6-dinitrotoluene | cytosol | 1.-.-.- | - | -
rxn07832 | 2 NADH + 2 H+ + Trinitrotoluene ⇌ H2O + 2 NAD + 2-Hydroxylamino-4,6-dinitrotoluene | cytosol | 1.-.-.- | - | -